A KEGG organism pathway
Organism: Bordetella sp. H567 (Prokaryotes > Bacteria > Betaproteobacteria > Bordetella) (part 3 of 8)
Projected from a reference pathway through KEGG orthologs, so not all of it need apply to this organism.

Reaction sequence 23:
Step 4: GDP <=> GTP. ATP + GDP <=> ADP + GTP (R00330, EC 2.7.4.6). Catalysed by nucleoside-diphosphate kinase: AKI39_08545.

Reaction sequence 24:
Step 1: UMP <=> UDP. ATP + UMP <=> ADP + UDP (R00158, EC 2.7.4.22). Catalysed by uridylate kinase: AKI39_10760.
Step 2: UDP <=> UTP. ATP + UDP <=> ADP + UTP (R00156, EC 2.7.4.6). Catalysed by nucleoside-diphosphate kinase: AKI39_08545.
Step 3: UTP <=> CTP. ATP + UTP + Ammonia <=> ADP + Orthophosphate + CTP (R00571, EC 6.3.4.2). Catalysed by CTP synthase: pyrG (AKI39_07980). Alternatively: ATP + UTP + L-Glutamine + H2O <=> ADP + Orthophosphate + CTP + L-Glutamate (R00573, EC 6.3.4.2). Catalysed by CTP synthase: pyrG.
Step 4: CTP <=> CDP. ATP + CDP <=> ADP + CTP (R00570, EC 2.7.4.6). Catalysed by nucleoside-diphosphate kinase: AKI39_08545.

Reaction sequence 25:
Step 1: L-Aspartate <=> 4-Phospho-L-aspartate. Reaction R00480 (AKI39_07015), as in step 1 of reaction sequence 9.
Step 2: 4-Phospho-L-aspartate <=> L-Aspartate 4-semialdehyde. Reaction R02291 (AKI39_09075), as in step 2 of reaction sequence 9.
Step 3: L-Aspartate 4-semialdehyde <=> L-2,4-Diaminobutanoate. L-Glutamate + L-Aspartate 4-semialdehyde <=> 2-Oxoglutarate + L-2,4-Diaminobutanoate (R06977, EC 2.6.1.76). Catalysed by diaminobutyrate-2-oxoglutarate transaminase: AKI39_08435.
Step 4: L-2,4-Diaminobutanoate <=> N(gamma)-Acetyldiaminobutyrate. L-2,4-Diaminobutanoate + Acetyl-CoA <=> N(gamma)-Acetyldiaminobutyrate + CoA (R06978, EC 2.3.1.178). Catalysed by L-2,4-diaminobutyric acid acetyltransferase: AKI39_08430.
Step 5: N(gamma)-Acetyldiaminobutyrate <=> Ectoine. N(gamma)-Acetyldiaminobutyrate <=> H2O + Ectoine (R06979, EC 4.2.1.108). Catalysed by L-ectoine synthase: ectC (AKI39_08440).

Reaction sequence 26:
Step 1: L-Tyrosine <=> 3-(4-Hydroxyphenyl)pyruvate. L-Tyrosine + 2-Oxoglutarate <=> 3-(4-Hydroxyphenyl)pyruvate + L-Glutamate (R00734, EC 2.6.1.1, 2.6.1.57, 2.6.1.9). Catalysed by aspartate aminotransferase: AKI39_10135; histidinol-phosphate aminotransferase: AKI39_00575, AKI39_08585, AKI39_17150; aromatic-amino-acid transaminase: AKI39_15405.
Step 2: 3-(4-Hydroxyphenyl)pyruvate <=> Homogentisate. 3-(4-Hydroxyphenyl)pyruvate + Oxygen <=> Homogentisate + CO2 (R02521, EC 1.13.11.27). Catalysed by 4-hydroxyphenylpyruvate dioxygenase: AKI39_19750.
Step 3: Homogentisate <=> 4-Maleylacetoacetate. Homogentisate + Oxygen <=> 4-Maleylacetoacetate (R02519, EC 1.13.11.5). Catalysed by homogentisate 1,2-dioxygenase: AKI39_02375.
Step 4: 4-Maleylacetoacetate <=> 4-Fumarylacetoacetate (R03181, EC 5.2.1.2). Catalysed by maleylacetoacetate isomerase: AKI39_16910, AKI39_21995.
Step 5: 4-Fumarylacetoacetate <=> Acetoacetate + Fumarate. Acetoacetate + Fumarate <=> 4-Fumarylacetoacetate + H2O (R01364, EC 3.7.1.2). Catalysed by fumarylacetoacetase: AKI39_02370.

Reaction sequence 27:
Step 1: L-Histidine <=> Urocanate. L-Histidine <=> Urocanate + Ammonia (R01168, EC 4.3.1.3). Catalysed by histidine ammonia-lyase: AKI39_12650.
Step 2: Urocanate <=> 4-Imidazolone-5-propanoate. 4-Imidazolone-5-propanoate <=> Urocanate + H2O (R02914, EC 4.2.1.49). Catalysed by urocanate hydratase: AKI39_14565.
Step 3: 4-Imidazolone-5-propanoate <=> N-Formimino-L-glutamate. 4-Imidazolone-5-propanoate + H2O <=> N-Formimino-L-glutamate (R02288, EC 3.5.2.7). Catalysed by imidazolonepropionase: AKI39_14555.
Step 4: N-Formimino-L-glutamate <=> N-Formyl-L-glutamate. N-Formimino-L-glutamate + H2O <=> N-Formyl-L-glutamate + Ammonia (R02286, EC 3.5.3.13). Catalysed by formimidoylglutamate deiminase: AKI39_10085.
Step 5: N-Formyl-L-glutamate <=> L-Glutamate. N-Formyl-L-glutamate + H2O <=> Formate + L-Glutamate (R00525, EC 3.5.1.68). Catalysed by N-formylglutamate deformylase: AKI39_10080.

Reaction sequence 28:
Step 1: Pantothenate <=> D-4'-Phosphopantothenate. ATP + Pantothenate <=> ADP + D-4'-Phosphopantothenate (R03018, EC 2.7.1.33). Catalysed by type III pantothenate kinase: AKI39_23545.
Step 2: D-4'-Phosphopantothenate <=> (R)-4'-Phosphopantothenoyl-L-cysteine. CTP + D-4'-Phosphopantothenate + L-Cysteine <=> CMP + Diphosphate + (R)-4'-Phosphopantothenoyl-L-cysteine (R04231, EC 6.3.2.5). Catalysed by phosphopantothenoylcysteine decarboxylase / phosphopantothenate---cysteine ligase: AKI39_15515.
Step 3: (R)-4'-Phosphopantothenoyl-L-cysteine <=> Pantetheine 4'-phosphate. (R)-4'-Phosphopantothenoyl-L-cysteine <=> Pantetheine 4'-phosphate + CO2 (R03269, EC 4.1.1.36). Catalysed by phosphopantothenoylcysteine decarboxylase / phosphopantothenate---cysteine ligase: AKI39_15515.
Step 4: Pantetheine 4'-phosphate <=> Dephospho-CoA. ATP + Pantetheine 4'-phosphate <=> Diphosphate + Dephospho-CoA (R03035, EC 2.7.7.3). Catalysed by pantetheine-phosphate adenylyltransferase: AKI39_02550.
Step 5: Dephospho-CoA <=> CoA. ATP + Dephospho-CoA <=> ADP + CoA (R00130, EC 2.7.1.24). Catalysed by dephospho-CoA kinase: AKI39_21900.

Reaction sequence 29:
Step 1: Pimeloyl-[acyl-carrier protein] <=> 8-Amino-7-oxononanoate. Pimeloyl-[acyl-carrier protein] + L-Alanine <=> 8-Amino-7-oxononanoate + Acyl-carrier protein + CO2 (R10124, EC 2.3.1.47). Catalysed by 8-amino-7-oxononanoate synthase: AKI39_04065.
Step 2: New starting compound: Pimeloyl-CoA <=> 8-Amino-7-oxononanoate. Pimeloyl-CoA + L-Alanine <=> 8-Amino-7-oxononanoate + CoA + CO2 (R03210, EC 2.3.1.47). Catalysed by 8-amino-7-oxononanoate synthase: AKI39_04065.
Step 3: 8-Amino-7-oxononanoate <=> 7,8-Diaminononanoate. S-Adenosyl-L-methionine + 8-Amino-7-oxononanoate <=> S-Adenosyl-4-methylthio-2-oxobutanoate + 7,8-Diaminononanoate (R03231, EC 2.6.1.62). Catalysed by adenosylmethionine---8-amino-7-oxononanoate aminotransferase: AKI39_04070.
Step 4: 7,8-Diaminononanoate <=> Dethiobiotin. ATP + 7,8-Diaminononanoate + CO2 <=> ADP + Orthophosphate + Dethiobiotin (R03182, EC 6.3.3.3). Catalysed by dethiobiotin synthetase: AKI39_04060.
Step 5: Dethiobiotin <=> Biotin. Dethiobiotin + Sulfur donor + 2 S-Adenosyl-L-methionine + 2 e- + 2 H+ <=> Biotin + 2 L-Methionine + 2 5'-Deoxyadenosine (R01078, EC 2.8.1.6). Catalysed by biotin synthase: AKI39_04075.

Reaction sequence 30:
Step 1: D-Galactonate <=> 2-Dehydro-3-deoxy-D-galactonate. D-Galactonate <=> 2-Dehydro-3-deoxy-D-galactonate + H2O (R03033, EC 4.2.1.6). Catalysed by galactonate dehydratase: AKI39_01910, AKI39_12190, AKI39_12995, AKI39_21585.
Step 2: 2-Dehydro-3-deoxy-D-galactonate <=> 2-Dehydro-3-deoxy-6-phospho-D-galactonate. ATP + 2-Dehydro-3-deoxy-D-galactonate <=> ADP + 2-Dehydro-3-deoxy-6-phospho-D-galactonate (R03387, EC 2.7.1.58). Catalysed by 2-dehydro-3-deoxygalactonokinase: AKI39_01920.
Step 3: 2-Dehydro-3-deoxy-6-phospho-D-galactonate <=> D-Glyceraldehyde 3-phosphate. 2-Dehydro-3-deoxy-6-phospho-D-galactonate <=> Pyruvate + D-Glyceraldehyde 3-phosphate (R01064, EC 4.1.2.21). Catalysed by 2-dehydro-3-deoxyphosphogalactonate aldolase: AKI39_01915.
Step 4: D-Glyceraldehyde 3-phosphate <=> 3-Phospho-D-glyceroyl phosphate. Reaction R01061 (gapA), as in step 5 of reaction sequence 11.
Step 5: 3-Phospho-D-glyceroyl phosphate <=> 3-Phospho-D-glycerate. Reaction R01512 (AKI39_04290), as in step 4 of reaction sequence 11.

Reaction sequence 31:
Step 1: GTP <=> (8S)-3',8-Cyclo-7,8-dihydroguanosine 5'-triphosphate. GTP + S-Adenosyl-L-methionine + Reduced acceptor <=> (8S)-3',8-Cyclo-7,8-dihydroguanosine 5'-triphosphate + 5'-Deoxyadenosine + L-Methionine + Acceptor (R09394, EC 4.1.99.22). Catalysed by GTP 3',8-cyclase: AKI39_03845.
Step 2: (8S)-3',8-Cyclo-7,8-dihydroguanosine 5'-triphosphate <=> Precursor Z. (8S)-3',8-Cyclo-7,8-dihydroguanosine 5'-triphosphate + H2O <=> Precursor Z + Diphosphate (R11372, EC 4.6.1.17). Catalysed by cyclic pyranopterin monophosphate synthase: AKI39_03875.
Step 3: Precursor Z <=> Molybdopterin. Precursor Z + 2 Thiocarboxy-[sulfur-carrier protein] <=> Molybdopterin + 2 Sulfur-carrier protein (R09395, EC 2.8.1.12). Catalysed by molybdopterin synthase catalytic subunit: AKI39_03865.
Step 4: Molybdopterin <=> Adenylated molybdopterin. ATP + Molybdopterin <=> Diphosphate + Adenylated molybdopterin (R09726, EC 2.7.7.75). Catalysed by molybdopterin adenylyltransferase: AKI39_03860; molybdopterin adenylyltransferase: AKI39_04310.
Step 5: Adenylated molybdopterin <=> Molybdoenzyme molybdenum cofactor. Adenylated molybdopterin + Molybdate <=> Molybdoenzyme molybdenum cofactor + AMP + H2O (R09735, EC 2.10.1.1). Catalysed by molybdopterin molybdotransferase: AKI39_03855.

Reaction sequence 32:
Step 1: IMP <=> N6-(1,2-Dicarboxyethyl)-AMP. GTP + IMP + L-Aspartate <=> GDP + Orthophosphate + N6-(1,2-Dicarboxyethyl)-AMP (R01135, EC 6.3.4.4). Catalysed by adenylosuccinate synthase: AKI39_08615.
Step 2: N6-(1,2-Dicarboxyethyl)-AMP <=> AMP. N6-(1,2-Dicarboxyethyl)-AMP <=> Fumarate + AMP (R01083, EC 4.3.2.2). Catalysed by adenylosuccinate lyase: AKI39_15955.
Step 3: AMP <=> ADP. ATP + AMP <=> 2 ADP (R00127, EC 2.7.4.3). Catalysed by adenylate kinase: AKI39_15670.
Step 4: ADP <=> ATP. ATP + NDP <=> ADP + Nucleoside triphosphate (R00331, EC 2.7.4.6). Catalysed by nucleoside-diphosphate kinase: AKI39_08545.

Reaction sequence 33:
Step 1: D-Ribulose 5-phosphate <=> D-Arabinose 5-phosphate. D-Arabinose 5-phosphate <=> D-Ribulose 5-phosphate (R01530, EC 5.3.1.13). Catalysed by arabinose-5-phosphate isomerase: AKI39_01515.
Step 2: D-Arabinose 5-phosphate <=> 3-Deoxy-D-manno-octulosonate 8-phosphate. 3-Deoxy-D-manno-octulosonate 8-phosphate + Orthophosphate <=> Phosphoenolpyruvate + D-Arabinose 5-phosphate + H2O (R03254, EC 2.5.1.55). Catalysed by 2-dehydro-3-deoxyphosphooctonate aldolase (KDO 8-P synthase): AKI39_07045.
Step 3: 3-Deoxy-D-manno-octulosonate 8-phosphate <=> 3-Deoxy-D-manno-octulosonate. 3-Deoxy-D-manno-octulosonate 8-phosphate + H2O <=> 3-Deoxy-D-manno-octulosonate + Orthophosphate (R03350, EC 3.1.3.45). Catalysed by 3-deoxy-D-manno-octulosonate 8-phosphate phosphatase (KDO 8-P phosphatase): AKI39_01510.
Step 4: 3-Deoxy-D-manno-octulosonate <=> CMP-3-deoxy-D-manno-octulosonate. CTP + 3-Deoxy-D-manno-octulosonate <=> Diphosphate + CMP-3-deoxy-D-manno-octulosonate (R03351, EC 2.7.7.38). Catalysed by 3-deoxy-manno-octulosonate cytidylyltransferase (CMP-KDO synthetase): AKI39_15665.

Reaction sequence 34:
Step 1: Glycine + Lipoylprotein <=> [Protein]-S8-aminomethyldihydrolipoyllysine + CO2 (R03425, EC 1.4.4.2). Catalysed by glycine cleavage system P protein (glycine dehydrogenase): AKI39_02265.
Step 2: [Protein]-S8-aminomethyldihydrolipoyllysine + Tetrahydrofolate <=> Dihydrolipoylprotein + 5,10-Methylenetetrahydrofolate + Ammonia (R04125, EC 2.1.2.10). Catalysed by glycine cleavage system T protein (aminomethyltransferase): gcvT (AKI39_02255).
Step 3: Dihydrolipoylprotein <=> Lipoylprotein. Dihydrolipoylprotein + NAD+ <=> Lipoylprotein + NADH + H+ (R03815, EC 1.8.1.4). Catalysed by dihydrolipoyl dehydrogenase: AKI39_10320, AKI39_10380, AKI39_17470.
Step 4: From the substrate of step 2: Glycine + Tetrahydrofolate <=> Ammonia + 5,10-Methylenetetrahydrofolate. Glycine + Tetrahydrofolate + NAD+ <=> 5,10-Methylenetetrahydrofolate + Ammonia + CO2 + NADH + H+ (R01221, EC 1.4.1.27). Catalysed by glycine cleavage system P protein (glycine dehydrogenase): AKI39_02265; dihydrolipoyl dehydrogenase: AKI39_10320, AKI39_10380, AKI39_17470; glycine cleavage system T protein (aminomethyltransferase): gcvT; glycine cleavage system H protein: AKI39_02260.

Reaction sequence 35:
Step 1: Catechol <=> cis,cis-Muconate. Catechol + Oxygen <=> cis,cis-Muconate (R00817, EC 1.13.11.1). Catalysed by catechol 1,2-dioxygenase: AKI39_12715.
Step 2: cis,cis-Muconate <=> (S)-5-Oxo-2,5-dihydrofuran-2-acetate (R06989, EC 5.5.1.1). Catalysed by muconate cycloisomerase: AKI39_12725.
Step 3: (S)-5-Oxo-2,5-dihydrofuran-2-acetate <=> 2-Oxo-2,3-dihydrofuran-5-acetate (R06990, EC 5.3.3.4). Catalysed by muconolactone D-isomerase: AKI39_12720.
Step 4: 2-Oxo-2,3-dihydrofuran-5-acetate <=> 3-Oxoadipate. 2-Oxo-2,3-dihydrofuran-5-acetate + H2O <=> 3-Oxoadipate (R02991, EC 3.1.1.24). Catalysed by 3-oxoadipate enol-lactonase: AKI39_05265, AKI39_09805, AKI39_11155, AKI39_17190; 3-oxoadipate enol-lactonase / 4-carboxymuconolactone decarboxylase: AKI39_21280.

Reaction sequence 36:
Step 1: 3-Methyl-2-oxobutanoic acid + Acetyl-CoA <=> alpha-Isopropylmalate. alpha-Isopropylmalate + CoA <=> Acetyl-CoA + 3-Methyl-2-oxobutanoic acid + H2O (R01213, EC 2.3.3.13). Catalysed by 2-isopropylmalate synthase: AKI39_00760.
Step 2: alpha-Isopropylmalate => (2R,3S)-3-Isopropylmalate. alpha-Isopropylmalate <=> 2-Isopropylmaleate + H2O (R03968, EC 4.2.1.33). Catalysed by 3-isopropylmalate/(R)-2-methylmalate dehydratase large subunit: AKI39_01170, AKI39_02035, AKI39_06400, AKI39_07065, AKI39_09060, AKI39_11345, AKI39_19110, AKI39_20935, AKI39_22230; 3-isopropylmalate/(R)-2-methylmalate dehydratase small subunit: AKI39_01165, AKI39_02040, AKI39_06405, AKI39_07070, AKI39_09065, AKI39_20930, AKI39_22225. Then: (2R,3S)-3-Isopropylmalate <=> 2-Isopropylmaleate + H2O (R04001, EC 4.2.1.33). Catalysed by 3-isopropylmalate/(R)-2-methylmalate dehydratase large subunit: AKI39_01170, AKI39_02035, AKI39_06400, AKI39_07065, AKI39_09060, AKI39_11345, AKI39_19110, AKI39_20935, AKI39_22230; 3-isopropylmalate/(R)-2-methylmalate dehydratase small subunit: AKI39_01165, AKI39_02040, AKI39_06405, AKI39_07070, AKI39_09065, AKI39_20930, AKI39_22225.
Step 3: (2R,3S)-3-Isopropylmalate <=> 4-Methyl-2-oxopentanoate. (2R,3S)-3-Isopropylmalate + NAD+ <=> (2S)-2-Isopropyl-3-oxosuccinate + NADH + H+ (R04426, EC 1.1.1.85). Catalysed by 3-isopropylmalate dehydrogenase: AKI39_02045, AKI39_09070, AKI39_11195, AKI39_18130, AKI39_22220. Then: 4-Methyl-2-oxopentanoate + CO2 <=> (2S)-2-Isopropyl-3-oxosuccinate (R01652). Non-enzymatic.

Reaction sequence 37 (genes listed for only part of it):
Step 1: Acetyl-CoA <=> Malonyl-CoA. ATP + Acetyl-CoA + HCO3- <=> ADP + Orthophosphate + Malonyl-CoA (R00742, EC 6.4.1.2). Catalysed by acetyl-CoA carboxylase, biotin carboxylase subunit: AKI39_02855; acetyl-CoA carboxylase carboxyl transferase subunit alpha: AKI39_07005; acetyl-CoA carboxylase carboxyl transferase subunit beta: AKI39_07630; acetyl-CoA carboxylase biotin carboxyl carrier protein: AKI39_02850.
Step 2: Malonyl-CoA <=> Malonyl-[acyl-carrier protein]. Malonyl-CoA + Acyl-carrier protein <=> CoA + Malonyl-[acyl-carrier protein] (R01626, EC 2.3.1.39). Catalysed by [acyl-carrier-protein] S-malonyltransferase: AKI39_07695, AKI39_22325.
Step 3: From the substrate of step 1: Acetyl-CoA <=> Acetyl-[acyl-carrier protein]. Reaction R01624. No gene is listed for this step.
Step 4: Acetyl-[acyl-carrier protein] + Malonyl-[acyl-carrier protein] <=> Acetoacetyl-[acp]. Reaction R04355 (AKI39_09460, AKI39_07710, AKI39_09445), as in step 1 of reaction sequence 1.
Alternative to steps 3-4: Acetyl-CoA + Malonyl-[acyl-carrier protein] <=> Acetoacetyl-[acp]. Acetyl-CoA + Malonyl-[acyl-carrier protein] <=> Acetoacetyl-[acp] + CoA + CO2 (R10707, EC 2.3.1.180). Catalysed by 3-oxoacyl-[acyl-carrier-protein] synthase III: AKI39_07690.

Reaction sequence 38:
Step 1: D-Glucose 1-phosphate <=> dTDP-glucose. dTTP + D-Glucose 1-phosphate <=> Diphosphate + dTDP-glucose (R02328, EC 2.7.7.24). Catalysed by glucose-1-phosphate thymidylyltransferase: AKI39_23670.
Step 2: dTDP-glucose <=> dTDP-4-oxo-6-deoxy-D-glucose. dTDP-glucose <=> dTDP-4-oxo-6-deoxy-D-glucose + H2O (R06513, EC 4.2.1.46). Catalysed by dTDP-glucose 4,6-dehydratase: AKI39_23680.
Step 3: dTDP-4-oxo-6-deoxy-D-glucose <=> dTDP-4-dehydro-beta-L-rhamnose (R06514, EC 5.1.3.13). Catalysed by dTDP-4-dehydrorhamnose 3,5-epimerase: AKI39_10405, AKI39_23665.
Step 4: dTDP-4-dehydro-beta-L-rhamnose <=> dTDP-L-rhamnose. dTDP-L-rhamnose + NADP+ <=> dTDP-4-dehydro-beta-L-rhamnose + NADPH + H+ (R02777, EC 1.1.1.133). Catalysed by dTDP-4-dehydrorhamnose reductase: AKI39_23675.

Reaction sequence 39:
Step 1: UDP-N-acetyl-alpha-D-glucosamine <=> UDP-N-acetyl-2-amino-2-deoxy-D-glucuronate. UDP-N-acetyl-alpha-D-glucosamine + 2 NAD+ + H2O <=> UDP-N-acetyl-2-amino-2-deoxy-D-glucuronate + 2 NADH + 2 H+ (R00421, EC 1.1.1.136). Catalysed by UDP-N-acetyl-D-glucosamine/UDP-N-acetyl-D-galactosamine dehydrogenase: AKI39_02310, AKI39_19220.
Step 2: UDP-N-acetyl-2-amino-2-deoxy-D-glucuronate <=> UDP-N-acetyl-D-galactosaminuronic acid (R08706, EC 5.1.3.45). Catalysed by UDP-N-acetylglucosamine/UDP-N-acetyl-alpha-D-glucosaminouronate 4-epimerase: AKI39_02315, AKI39_19180.
Step 3: From the substrate of step 1: UDP-N-acetyl-alpha-D-glucosamine <=> UDP-N-acetyl-D-galactosamine (R00418, EC 5.1.3.7). Catalysed by UDP-N-acetylglucosamine/UDP-N-acetyl-alpha-D-glucosaminouronate 4-epimerase: AKI39_02315, AKI39_19180.
Step 4: UDP-N-acetyl-D-galactosamine <=> UDP-N-acetyl-D-galactosaminuronic acid. UDP-N-acetyl-D-galactosamine + 2 NAD+ + H2O <=> UDP-N-acetyl-D-galactosaminuronic acid + 2 NADH + 2 H+ (R06894, EC 1.1.1.-). Catalysed by UDP-N-acetyl-D-glucosamine/UDP-N-acetyl-D-galactosamine dehydrogenase: AKI39_02310, AKI39_19220.

Reaction sequence 40:
Step 1: 1,6-Anhydro-N-acetyl-beta-muramate <=> N-Acetylmuramic acid 6-phosphate. ATP + 1,6-Anhydro-N-acetyl-beta-muramate + H2O <=> ADP + N-Acetylmuramic acid 6-phosphate (R12755, EC 2.7.1.170). Catalysed by anhydro-N-acetylmuramic acid kinase: AKI39_02995.
Step 2: N-Acetylmuramic acid 6-phosphate <=> N-Acetylmuramate. N-Acetylmuramic acid 6-phosphate + H2O <=> N-Acetylmuramate + Orthophosphate (R11785, EC 3.1.3.105). Catalysed by N-acetyl-D-muramate 6-phosphate phosphatase: AKI39_17180.
Step 3: N-Acetylmuramate <=> N-Acetylmuramic acid alpha-1-phosphate. N-Acetylmuramate + ATP <=> N-Acetylmuramic acid alpha-1-phosphate + ADP (R11024, EC 2.7.1.221). Catalysed by N-acetylmuramate 1-kinase: AKI39_05765.
Step 4: N-Acetylmuramic acid alpha-1-phosphate <=> UDP-N-acetylmuramate. N-Acetylmuramic acid alpha-1-phosphate + UTP <=> UDP-N-acetylmuramate + Diphosphate (R11025, EC 2.7.7.99). Catalysed by N-acetyl-alpha-D-muramate 1-phosphate uridylyltransferase: AKI39_05760.

Reaction sequence 41:
Step 1: 3-Phospho-D-glycerate <=> 3-Phosphonooxypyruvate. 3-Phospho-D-glycerate + NAD+ <=> 3-Phosphonooxypyruvate + NADH + H+ (R01513, EC 1.1.1.95). Catalysed by D-3-phosphoglycerate dehydrogenase / 2-oxoglutarate reductase: AKI39_00255, AKI39_00270, AKI39_03715, AKI39_06385, AKI39_12595, AKI39_13295, AKI39_16490, AKI39_22430.
Step 2: 3-Phosphonooxypyruvate <=> O-Phospho-L-serine. O-Phospho-L-serine + 2-Oxoglutarate <=> 3-Phosphonooxypyruvate + L-Glutamate (R04173, EC 2.6.1.52). Catalysed by phosphoserine aminotransferase: AKI39_17160.
Step 3: O-Phospho-L-serine <=> L-Serine. O-Phospho-L-serine + H2O <=> L-Serine + Orthophosphate (R00582, EC 3.1.3.3). Catalysed by phosphoserine phosphatase: AKI39_17905.

Reaction sequence 42:
Step 1: Chorismate <=> Prephenate (R01715, EC 5.4.99.5). Catalysed by chorismate mutase / prephenate dehydratase: AKI39_17155.
Step 2: Prephenate <=> Phenylpyruvate. Prephenate <=> Phenylpyruvate + H2O + CO2 (R01373, EC 4.2.1.51, 4.2.1.91). Catalysed by cyclohexadienyl dehydratase: AKI39_04160; chorismate mutase / prephenate dehydratase: AKI39_17155.
Step 3: Phenylpyruvate <=> L-Phenylalanine. L-Phenylalanine + 2-Oxoglutarate <=> Phenylpyruvate + L-Glutamate (R00694, EC 2.6.1.1, 2.6.1.57, 2.6.1.9). Catalysed by aspartate aminotransferase: AKI39_10135; histidinol-phosphate aminotransferase: AKI39_00575, AKI39_08585, AKI39_17150; aromatic-amino-acid transaminase: AKI39_15405.

Reaction sequence 43:
Step 1: L-Glutamate <=> L-Glutamyl 5-phosphate. ATP + L-Glutamate <=> ADP + L-Glutamyl 5-phosphate (R00239, EC 2.7.2.11). Catalysed by glutamate 5-kinase: AKI39_01550.
Step 2: L-Glutamyl 5-phosphate <=> L-Glutamate 5-semialdehyde. L-Glutamate 5-semialdehyde + Orthophosphate + NADP+ <=> L-Glutamyl 5-phosphate + NADPH + H+ (R03313, EC 1.2.1.41). Catalysed by glutamate-5-semialdehyde dehydrogenase: AKI39_08050.
Step 3: L-Glutamate 5-semialdehyde <=> (S)-1-Pyrroline-5-carboxylate. L-Glutamate 5-semialdehyde <=> (S)-1-Pyrroline-5-carboxylate + H2O (R03314). Non-enzymatic.
Step 4: (S)-1-Pyrroline-5-carboxylate <=> L-Proline. L-Proline + NADP+ <=> (S)-1-Pyrroline-5-carboxylate + NADPH + H+ (R01251, EC 1.5.1.2). Catalysed by pyrroline-5-carboxylate reductase: AKI39_14035.

Reaction sequence 44:
Step 1: alpha-D-Glucose <=> alpha-D-Glucose 6-phosphate. Polyphosphate + alpha-D-Glucose <=> Polyphosphate + alpha-D-Glucose 6-phosphate (R02189, EC 2.7.1.63). Catalysed by polyphosphate glucokinase: AKI39_20050.
Step 2: alpha-D-Glucose 6-phosphate <=> D-Glucose 1-phosphate. D-Glucose 1-phosphate <=> alpha-D-Glucose 6-phosphate (R00959, EC 5.4.2.2). Catalysed by phosphomannomutase / phosphoglucomutase: AKI39_02320, AKI39_07380.
Step 3: D-Glucose 1-phosphate <=> UDP-glucose. UTP + D-Glucose 1-phosphate <=> Diphosphate + UDP-glucose (R00289, EC 2.7.7.9). Catalysed by UTP--glucose-1-phosphate uridylyltransferase: AKI39_04885.

Reaction sequence 45:
Step 1: Phthalate <=> cis-4,5-Dihydroxycyclohexa-1(6),2-diene-1,2-dicarboxylate. Phthalate + Oxygen + NADH + H+ <=> cis-4,5-Dihydroxycyclohexa-1(6),2-diene-1,2-dicarboxylate + NAD+ (R03630, EC 1.14.12.7). Catalysed by phthalate 4,5-dioxygenase: AKI39_21300, AKI39_21330; phthalate 4,5-dioxygenase reductase component: AKI39_21320.
Step 2: cis-4,5-Dihydroxycyclohexa-1(6),2-diene-1,2-dicarboxylate <=> 4,5-Dihydroxyphthalate. cis-4,5-Dihydroxycyclohexa-1(6),2-diene-1,2-dicarboxylate + NAD+ <=> 4,5-Dihydroxyphthalate + NADH + H+ (R05275, EC 1.3.1.64). Catalysed by phthalate 4,5-cis-dihydrodiol dehydrogenase: AKI39_21315.
Step 3: 4,5-Dihydroxyphthalate <=> 3,4-Dihydroxybenzoate. 4,5-Dihydroxyphthalate <=> 3,4-Dihydroxybenzoate + CO2 (R01635, EC 4.1.1.55). Catalysed by 4,5-dihydroxyphthalate decarboxylase: AKI39_11040, AKI39_14195, AKI39_21325.

Reaction sequence 46:
Step 1: Phosphatidate <=> CDP-diacylglycerol. CTP + Phosphatidate <=> Diphosphate + CDP-diacylglycerol (R01799, EC 2.7.7.41). Catalysed by phosphatidate cytidylyltransferase: AKI39_01870, AKI39_10775.
Step 2: CDP-diacylglycerol <=> Phosphatidylserine. CDP-diacylglycerol + L-Serine <=> CMP + Phosphatidylserine (R01800, EC 2.7.8.8). Catalysed by CDP-diacylglycerol---serine O-phosphatidyltransferase: AKI39_18470.
Step 3: Phosphatidylserine <=> Phosphatidylethanolamine. Phosphatidylserine <=> Phosphatidylethanolamine + CO2 (R02055, EC 4.1.1.65). Catalysed by phosphatidylserine decarboxylase: AKI39_18475.

Reaction sequence 47:
Step 1: Carbamoyl phosphate + L-Ornithine <=> L-Citrulline. Carbamoyl phosphate + L-Ornithine <=> Orthophosphate + L-Citrulline (R01398, EC 2.1.3.3). Catalysed by ornithine carbamoyltransferase: AKI39_15735.
Step 2: L-Citrulline + L-Aspartate <=> N-(L-Arginino)succinate. ATP + L-Citrulline + L-Aspartate <=> AMP + Diphosphate + N-(L-Arginino)succinate (R01954, EC 6.3.4.5). Catalysed by argininosuccinate synthase: AKI39_15755.
Step 3: N-(L-Arginino)succinate <=> L-Arginine + Fumarate. N-(L-Arginino)succinate <=> Fumarate + L-Arginine (R01086, EC 4.3.2.1). Catalysed by argininosuccinate lyase: AKI39_03410, AKI39_11640, AKI39_14445.

Reaction sequence 48:
Step 1: D-Fructose 6-phosphate <=> D-Mannose 6-phosphate. D-Mannose 6-phosphate <=> D-Fructose 6-phosphate (R00772, EC 5.3.1.8). Catalysed by mannose-1-phosphate guanylyltransferase / mannose-6-phosphate isomerase: cpsB (AKI39_07355).
Step 2: D-Mannose 6-phosphate <=> D-Mannose 1-phosphate (R01818, EC 5.4.2.8). Catalysed by phosphomannomutase / phosphoglucomutase: AKI39_02320, AKI39_07380.
Step 3: D-Mannose 1-phosphate <=> GDP-mannose. GTP + D-Mannose 1-phosphate <=> Diphosphate + GDP-mannose (R00885, EC 2.7.7.13). Catalysed by mannose-1-phosphate guanylyltransferase / mannose-6-phosphate isomerase: cpsB.

Reaction sequence 49:
Step 1: L-Glutamate <=> gamma-L-Glutamyl-L-cysteine. ATP + L-Glutamate + L-Cysteine <=> ADP + Orthophosphate + gamma-L-Glutamyl-L-cysteine (R00894, EC 6.3.2.2). Catalysed by glutamate---cysteine ligase: AKI39_22185; glutamate---cysteine ligase / carboxylate-amine ligase: AKI39_23035.
Step 2: gamma-L-Glutamyl-L-cysteine <=> Glutathione. ATP + gamma-L-Glutamyl-L-cysteine + Glycine <=> ADP + Orthophosphate + Glutathione (R00497, EC 6.3.2.3). Catalysed by glutathione synthase: AKI39_09135.

Reaction sequence 50:
Step 1: Acetyl-CoA <=> Acetyl phosphate. Acetyl-CoA + Orthophosphate <=> CoA + Acetyl phosphate (R00230, EC 2.3.1.8). Catalysed by phosphate acetyltransferase: AKI39_20095.
Step 2: Acetyl phosphate <=> Acetate. ATP + Acetate <=> ADP + Acetyl phosphate (R00315, EC 2.7.2.1). Catalysed by acetate kinase: AKI39_18675, AKI39_20100.

Reaction sequence 51:
Step 1: L-Proline <=> (S)-1-Pyrroline-5-carboxylate. L-Proline + Quinone <=> (S)-1-Pyrroline-5-carboxylate + Hydroquinone (R01253, EC 1.5.5.2). Catalysed by RHH-type transcriptional regulator, proline utilization regulon repressor / proline dehydrogenase / delta 1-pyrroline-5-carboxylate dehydrogenase: putA (AKI39_15575).
Step 2: (S)-1-Pyrroline-5-carboxylate <=> L-Glutamate 5-semialdehyde. L-Glutamate 5-semialdehyde <=> (S)-1-Pyrroline-5-carboxylate + H2O (R03314). Non-enzymatic.
Step 3: L-Glutamate 5-semialdehyde <=> L-Glutamate. L-Glutamate 5-semialdehyde + NADP+ + H2O <=> L-Glutamate + NADPH + H+ (R13148, EC 1.2.1.88). Catalysed by RHH-type transcriptional regulator, proline utilization regulon repressor / proline dehydrogenase / delta 1-pyrroline-5-carboxylate dehydrogenase: putA.

Reaction sequence 52:
Step 1: GDP-mannose <=> GDP-4-dehydro-6-deoxy-D-mannose. GDP-mannose <=> GDP-4-dehydro-6-deoxy-D-mannose + H2O (R00888, EC 4.2.1.47). Catalysed by GDPmannose 4,6-dehydratase: AKI39_07350.
Step 2: GDP-4-dehydro-6-deoxy-D-mannose <=> GDP-L-fucose. GDP-L-fucose + NADP+ <=> GDP-4-dehydro-6-deoxy-D-mannose + NADPH + H+ (R05692, EC 1.1.1.271). Catalysed by GDP-L-fucose synthase: AKI39_07345.

Reaction sequence 53:
Step 1: UDP-glucose <=> UDP-alpha-D-galactose (R00291, EC 5.1.3.2). Catalysed by UDP-glucose 4-epimerase: AKI39_07385.
Step 2: UDP-alpha-D-galactose <=> UDP-alpha-D-galactofuranose (R00505, EC 5.4.99.9). Catalysed by UDP-galactopyranose mutase: AKI39_12340.

Reaction sequence 54 (genes listed for only part of it):
Step 1: Oxaloacetate + Acetyl-CoA <=> Citrate. Reaction R00351 (gltA, AKI39_18995, AKI39_17570), as in step 1 of reaction sequence 6.
Step 2: Citrate <=> cis-Aconitate. Reaction R01325 (AKI39_17705, acnA, AKI39_12505, AKI39_20130, AKI39_21035), as in step 2 of reaction sequence 6.
Step 3: cis-Aconitate <=> Isocitrate. Reaction R01900 (AKI39_17705, acnA, AKI39_12505, AKI39_20130, AKI39_21035), as in step 2 of reaction sequence 6.
Step 4: Isocitrate <=> Oxalosuccinate. Reaction R01899 (AKI39_01290, AKI39_18920), as in step 3 of reaction sequence 6.
Step 5: Oxalosuccinate <=> 2-Oxoglutarate. Reaction R00268 (AKI39_01290, AKI39_18920), as in step 3 of reaction sequence 6.
Step 6: 2-Oxoglutarate <=> L-Glutamate. L-Glutamate + NADP+ + H2O <=> 2-Oxoglutarate + Ammonia + NADPH + H+ (R00248, EC 1.4.1.13, 1.4.1.3). Catalysed by glutamate dehydrogenase (NAD(P)+): AKI39_14250; glutamate synthase (NADPH) large chain: AKI39_00495; glutamate synthase (NADPH) small chain: gltD (AKI39_00500).
Step 7: L-Glutamate <=> L-threo-3-Methylaspartate. Reaction R00262. No gene is listed for this step.
Step 8: L-threo-3-Methylaspartate <=> Mesaconate. L-threo-3-Methylaspartate <=> Mesaconate + Ammonia (R03696, EC 4.3.1.2). Catalysed by methylaspartate ammonia-lyase: AKI39_19475.
Step 9: Mesaconate <=> 2-Methylfumaryl-CoA. Reaction R10904. No gene is listed for this step.
Step 10: 2-Methylfumaryl-CoA <=> L-erythro-3-Methylmalyl-CoA. Reaction R05076. No gene is listed for this step.
Step 11: L-erythro-3-Methylmalyl-CoA <=> Glyoxylate. Propanoyl-CoA + Glyoxylate <=> L-erythro-3-Methylmalyl-CoA (R00934, EC 4.1.3.24). Catalysed by malyl-CoA/(S)-citramalyl-CoA lyase: AKI39_23800.
Step 12: Glyoxylate + Acetyl-CoA <=> L-Malyl-CoA. L-Malyl-CoA <=> Acetyl-CoA + Glyoxylate (R00473, EC 4.1.3.24). Catalysed by malyl-CoA/(S)-citramalyl-CoA lyase: AKI39_23800.
Step 13: L-Malyl-CoA <=> (S)-Malate. Reaction R10612. No gene is listed for this step.
Step 14: (S)-Malate <=> Oxaloacetate. Reaction R00342 (AKI39_17565), as in step 10 of reaction sequence 6.

Reaction sequence 55:
Step 1: UDP-N-acetyl-alpha-D-glucosamine <=> UDP-3-O-(3-hydroxytetradecanoyl)-N-acetylglucosamine. (3R)-3-Hydroxytetradecanoyl-[acyl-carrier protein] + UDP-N-acetyl-alpha-D-glucosamine <=> Acyl-carrier protein + UDP-3-O-(3-hydroxytetradecanoyl)-N-acetylglucosamine (R04567, EC 2.3.1.129). Catalysed by UDP-N-acetylglucosamine acyltransferase: AKI39_10810.
Step 2: UDP-3-O-(3-hydroxytetradecanoyl)-N-acetylglucosamine <=> UDP-3-O-(3-hydroxytetradecanoyl)-D-glucosamine. UDP-3-O-(3-hydroxytetradecanoyl)-N-acetylglucosamine + H2O <=> UDP-3-O-(3-hydroxytetradecanoyl)-D-glucosamine + Acetate (R04587, EC 3.5.1.108). Catalysed by UDP-3-O-[3-hydroxymyristoyl] N-acetylglucosamine deacetylase: AKI39_19610.
Step 3: UDP-3-O-(3-hydroxytetradecanoyl)-D-glucosamine <=> UDP-2,3-bis(3-hydroxytetradecanoyl)glucosamine. UDP-3-O-(3-hydroxytetradecanoyl)-D-glucosamine + (3R)-3-Hydroxytetradecanoyl-[acyl-carrier protein] <=> UDP-2,3-bis(3-hydroxytetradecanoyl)glucosamine + Acyl-carrier protein (R04550, EC 2.3.1.191). Catalysed by UDP-3-O-[3-hydroxymyristoyl] glucosamine N-acyltransferase: AKI39_10800.
Step 4: UDP-2,3-bis(3-hydroxytetradecanoyl)glucosamine <=> Lipid X. UDP-2,3-bis(3-hydroxytetradecanoyl)glucosamine + H2O <=> UMP + Lipid X (R04549, EC 3.6.1.54). Catalysed by UDP-2,3-diacylglucosamine hydrolase: AKI39_06980.
Step 5: UDP-2,3-bis(3-hydroxytetradecanoyl)glucosamine + Lipid X <=> Lipid A disaccharide. UDP-2,3-bis(3-hydroxytetradecanoyl)glucosamine + Lipid X <=> UDP + Lipid A disaccharide (R04606, EC 2.4.1.182). Catalysed by lipid-A-disaccharide synthase: AKI39_10815.
Step 6: Lipid A disaccharide <=> 2,3,2'3'-Tetrakis(3-hydroxytetradecanoyl)-D-glucosaminyl-1,6-beta-D-glucosamine 1,4'-bisphosphate. ATP + Lipid A disaccharide <=> ADP + 2,3,2'3'-Tetrakis(3-hydroxytetradecanoyl)-D-glucosaminyl-1,6-beta-D-glucosamine 1,4'-bisphosphate (R04657, EC 2.7.1.130). Catalysed by tetraacyldisaccharide 4'-kinase: AKI39_15655.
Step 7: 2,3,2'3'-Tetrakis(3-hydroxytetradecanoyl)-D-glucosaminyl-1,6-beta-D-glucosamine 1,4'-bisphosphate <=> 3-Deoxy-D-manno-octulosonyl-lipid IV(A). 2,3,2'3'-Tetrakis(3-hydroxytetradecanoyl)-D-glucosaminyl-1,6-beta-D-glucosamine 1,4'-bisphosphate + CMP-3-deoxy-D-manno-octulosonate <=> 3-Deoxy-D-manno-octulosonyl-lipid IV(A) + CMP (R04658, EC 2.4.99.12). Catalysed by 3-deoxy-D-manno-octulosonic-acid transferase: AKI39_23590.

Name of this pathway: Metabolic pathways - Bordetella sp. H567
KEGG pathway boh01100
